One subsystem of Acidaminococcus fermentans DSM 20731 (complicatedZ/CGP), a genome-scale metabolic model of Acidaminococcus fermentans DSM 20731: 3 reactions and 3 genes.
The model file names no subsystems; reactions are grouped by the subsystem or pathway that their identifiers have in BiGG, VMH, KEGG or MetaCyc, so a group may be only a fragment of its pathway.

1. Isocitrate lyase, EC 4.1.3.1
   Isocitrate → glyoxylate + Succinate  (cytosol)
   Genes: 575584.3.1518_41.peg

2. phosphoenolpyruvate carboxylase, EC 4.1.1.31
   Carbon dioxide + Water + Phosphoenolpyruvate → proton + Oxaloacetate + hydrogenphosphate  (cytosol)
   Genes: HMPREF0015_RS00865 or WP_004637281.1

3. Inorganic Triphosphatase, EC 3.6.1.25
   Water + triphosphate(5-) → proton + hydrogenphosphate + Diphosphate  (cytosol)

Genes: 575584.3.1518_41.peg, HMPREF0015_RS00865, WP_004637281.1

Subsystem: Anaplerotic Reactions